# Metabolic pathways - Dysgonomonas sp. HDW5B (part 5 of 6)
KEGG pathway dyh01100
Organism: Dysgonomonas sp. HDW5B (Prokaryotes > Bacteria > Bacteroidota > Dysgonomonas)
Genes are placed on KEGG's reference pathway by orthology. The organism may not use every step.
Only part of this genome's gene assignments is listed here.

Further reactions
- alpha-D-Ribose 1,2-cyclic phosphate 5-phosphate <=> D-Ribose 1,5-bisphosphate. alpha-D-Ribose 1,2-cyclic phosphate 5-phosphate + H2O <=> D-Ribose 1,5-bisphosphate (R10205, EC 3.1.4.55). Catalysed by phosphoribosyl 1,2-cyclic phosphate phosphodiesterase: G7051_01495.
- Methylglyoxal <=> Pyruvate. Methylglyoxal + NAD+ + H2O <=> Pyruvate + NADH + H+ (R00203, EC 1.2.1.22). Catalysed by lactaldehyde dehydrogenase / glycolaldehyde dehydrogenase: aldA.
- Pyruvate <=> Acetyl-CoA. Acetyl-CoA + Formate <=> CoA + Pyruvate (R00212, EC 2.3.1.54). Catalysed by formate C-acetyltransferase: pflB (G7051_14515).
- Pyruvate <=> (R)-Lactate. (R)-Lactate + NAD+ <=> Pyruvate + NADH + H+ (R00704, EC 1.1.1.28). Catalysed by D-lactate dehydrogenase: G7051_02285.
- Pyruvate <=> L-Cysteine. L-Cysteine + H2O <=> Hydrogen sulfide + Pyruvate + Ammonia (R00782, EC 4.4.1.13). Catalysed by cysteine-S-conjugate beta-lyase: G7051_15725.
- L-Cystine <=> Thiocysteine. L-Cystine + H2O <=> Pyruvate + Ammonia + Thiocysteine (R02408, EC 4.4.1.13). Catalysed by cysteine-S-conjugate beta-lyase: G7051_15725.
- L-Cysteate <=> 3-Sulfopyruvate. L-Cysteate + 2-Oxoglutarate <=> 3-Sulfopyruvate + L-Glutamate (R02433, EC 2.6.1.1). Catalysed by aspartate aminotransferase: G7051_15050, G7051_16820.
- D-Alanine <=> D-Alanyl-D-alanine. ATP + 2 D-Alanine <=> ADP + Orthophosphate + D-Alanyl-D-alanine (R01150, EC 6.3.2.4). Catalysed by D-alanine-D-alanine ligase: G7051_09870.
- Pyruvate <=> Acetate. Pyruvate + Ubiquinone + H2O <=> Acetate + Ubiquinol + CO2 (R03145, EC 1.2.5.1). Catalysed by pyruvate dehydrogenase (quinone): G7051_01995.
- 3-Sulfinylpyruvate <=> 3-Sulfino-L-alanine. 3-Sulfino-L-alanine + 2-Oxoglutarate <=> 3-Sulfinylpyruvate + L-Glutamate (R02619, EC 2.6.1.1). Catalysed by aspartate aminotransferase: G7051_15050, G7051_16820.
- 3-Sulfino-L-alanine <=> Hypotaurine. 3-Sulfino-L-alanine <=> Hypotaurine + CO2 (R02466, EC 4.1.1.15). Catalysed by glutamate decarboxylase: G7051_14545.
- Taurine <=> L-Cysteate. L-Cysteate <=> Taurine + CO2 (R01682, EC 4.1.1.15). Catalysed by glutamate decarboxylase: G7051_14545.
- Mercaptopyruvate <=> L-Cysteine. L-Cysteine + 2-Oxoglutarate <=> Mercaptopyruvate + Glutamate (R00896, EC 2.6.1.1). Catalysed by aspartate aminotransferase: G7051_15050, G7051_16820.
- Phosphoenolpyruvate <=> Pyruvate. Nucleoside triphosphate + Pyruvate <=> NDP + Phosphoenolpyruvate (R02320, EC 2.7.1.40). Catalysed by pyruvate kinase: pyk.
- Oxaloacetate <=> L-Aspartate. L-Aspartate + H2O + Oxygen <=> Oxaloacetate + Ammonia + Hydrogen peroxide (R00357, EC 1.4.3.16). Catalysed by L-aspartate oxidase: nadB.
- L-Threonine O-3-phosphate <=> D-1-Aminopropan-2-ol O-phosphate. L-Threonine O-3-phosphate <=> D-1-Aminopropan-2-ol O-phosphate + CO2 (R06530, EC 4.1.1.81). Catalysed by threonine-phosphate decarboxylase: G7051_10645.
- 2-Oxoglutarate <=> Succinyl-CoA. 2-Oxoglutarate + CoA + NAD+ <=> Succinyl-CoA + CO2 + NADH + H+ (R08549, EC 1.2.1.105). Catalysed by dihydrolipoyl dehydrogenase: lpdA; 2-oxoglutarate dehydrogenase E2 component (dihydrolipoamide succinyltransferase): G7051_00920.
- D-Glutamate <=> D-Glutamine. D-Glutamine + H2O <=> D-Glutamate + Ammonia (R01579, EC 3.5.1.2). Catalysed by glutaminase: glsA.
- (S)-3-Hydroxyisobutyrate <=> (S)-Methylmalonate semialdehyde. (S)-3-Hydroxyisobutyrate + NAD+ <=> (S)-Methylmalonate semialdehyde + NADH + H+ (R05066, EC 1.1.1.31). Catalysed by 3-hydroxyisobutyrate dehydrogenase: G7051_07390.
- (9Z,12Z,15Z)-Octadecatrienoic acid <=> Phosphatidylcholine. Phosphatidylcholine + H2O <=> 1-Acyl-sn-glycero-3-phosphocholine + (9Z,12Z,15Z)-Octadecatrienoic acid (R07859, EC 3.1.1.4). Catalysed by phospholipase A1/A2: G7051_10995.
- (9Z,12Z,15Z)-Octadecatrienoic acid <=> Phosphatidylcholine. Phosphatidylcholine + H2O <=> 2-Acyl-sn-glycero-3-phosphocholine + (9Z,12Z,15Z)-Octadecatrienoic acid (R07860, EC 3.1.1.32). Catalysed by phospholipase A1/A2: G7051_10995.
- Mandelonitrile <=> Prunasin. Prunasin + H2O <=> Mandelonitrile + D-Glucose (R02558, EC 3.2.1.21). Catalysed by beta-glucosidase: bglX (G7051_02495), G7051_02865, G7051_04250, G7051_05590, bglX (G7051_07700), G7051_11205, G7051_11515, G7051_12450, G7051_14280, G7051_15430, G7051_16155.
- Prunasin <=> Amygdalin. Prunasin + D-Glucose <=> Amygdalin + H2O (R02985, EC 3.2.1.21). Catalysed by beta-glucosidase: bglX, G7051_02865, G7051_04250, G7051_05590, G7051_11205, G7051_11515, G7051_12450, G7051_14280, G7051_15430, G7051_16155.
- Isoquercitrin <=> Rutin. Rutin + H2O <=> Isoquercitrin + beta-L-Rhamnose (R13063, EC 3.2.1.40). Catalysed by alpha-L-rhamnosidase: G7051_01265.
- Quercetin <=> Isoquercitrin. Isoquercitrin + H2O <=> Quercetin + beta-D-Glucose (R13065, EC 3.2.1.21). Catalysed by beta-glucosidase: bglX, G7051_02865, G7051_04250, G7051_05590, G7051_11205, G7051_11515, G7051_12450, G7051_14280, G7051_15430, G7051_16155.
- Itaconate <=> Itaconyl-CoA. ATP + Itaconate + CoA <=> ADP + Orthophosphate + Itaconyl-CoA (R02404, EC 6.2.1.5). Catalysed by succinyl-CoA synthetase alpha subunit: sucD; succinyl-CoA synthetase beta subunit: sucC.
- Glycerone phosphate <=> Methylglyoxal. Glycerone phosphate <=> Methylglyoxal + Orthophosphate (R01016, EC 4.2.3.3). Catalysed by methylglyoxal synthase: G7051_14105.
- D-Fructose 6-phosphate <=> D-Fructose 1,6-bisphosphate. Diphosphate + D-Fructose 6-phosphate <=> Orthophosphate + D-Fructose 1,6-bisphosphate (R00764, EC 2.7.1.90). Catalysed by diphosphate-dependent phosphofructokinase: G7051_16495.
- D-Ribulose 5-phosphate <=> D-Ribulose. ATP + D-Ribulose <=> ADP + D-Ribulose 5-phosphate (R01526, EC 2.7.1.16). Catalysed by L-ribulokinase: G7051_06365.
- GTP <=> Guanosine 3'-diphosphate 5'-triphosphate. ATP + GTP <=> AMP + Guanosine 3'-diphosphate 5'-triphosphate (R00429, EC 2.7.6.5). Catalysed by GTP diphosphokinase / guanosine-3',5'-bis(diphosphate) 3'-diphosphatase: G7051_03540, G7051_07495.
- Guanosine 3'-diphosphate 5'-triphosphate <=> Guanosine 3',5'-bis(diphosphate). Guanosine 3'-diphosphate 5'-triphosphate + H2O <=> Guanosine 3',5'-bis(diphosphate) + Orthophosphate (R03409, EC 3.6.1.11, 3.6.1.40). Catalysed by exopolyphosphatase / guanosine-5'-triphosphate,3'-diphosphate pyrophosphatase: G7051_10505.
- Guanosine 3',5'-bis(diphosphate) <=> GDP. Guanosine 3',5'-bis(diphosphate) + H2O <=> GDP + Diphosphate (R00336, EC 3.1.7.2). Catalysed by GTP diphosphokinase / guanosine-3',5'-bis(diphosphate) 3'-diphosphatase: G7051_03540, G7051_07495.
- GDP <=> GTP. GTP + Pyruvate <=> GDP + Phosphoenolpyruvate (R00430, EC 2.7.1.40). Catalysed by pyruvate kinase: pyk.
- Guanine <=> GMP. GMP + Diphosphate <=> Guanine + 5-Phospho-alpha-D-ribose 1-diphosphate (R01229, EC 2.4.2.22, 2.4.2.8). Catalysed by hypoxanthine phosphoribosyltransferase: hpt (G7051_13335); xanthine phosphoribosyltransferase: xpt (G7051_13675).
- Xanthine <=> Xanthosine 5'-phosphate. Xanthosine 5'-phosphate + Diphosphate <=> Xanthine + 5-Phospho-alpha-D-ribose 1-diphosphate (R02142, EC 2.4.2.22, 2.4.2.8). Catalysed by hypoxanthine phosphoribosyltransferase: hpt; xanthine phosphoribosyltransferase: xpt.
- Xanthosine 5'-phosphate <=> Xanthosine. Xanthosine 5'-phosphate + H2O <=> Xanthosine + Orthophosphate (R02719, EC 3.1.3.5). Catalysed by 5'-nucleotidase: G7051_09040; 5'/3'-nucleotidase: surE.
- Xanthosine <=> Xanthine. Xanthosine + Orthophosphate <=> Xanthine + alpha-D-Ribose 1-phosphate (R02297, EC 2.4.2.1). Catalysed by purine-nucleoside phosphorylase: G7051_05810.
- dGTP <=> dGMP. dGTP + H2O <=> dGMP + Diphosphate (R01855, EC 3.6.1.-). Catalysed by XTP/dITP diphosphohydrolase: G7051_06925.
- dGTP <=> Deoxyguanosine. dGTP + H2O <=> Deoxyguanosine + Triphosphate (R01856, EC 3.1.5.1). Catalysed by dGTPase: dgt (G7051_01105).
- Deoxyguanosine <=> dGMP. dGMP + H2O <=> Deoxyguanosine + Orthophosphate (R01968, EC 3.1.3.5). Catalysed by 5'-nucleotidase: G7051_09040; 5'/3'-nucleotidase: surE.
- Deoxyguanosine <=> Guanine. Deoxyguanosine + Orthophosphate <=> Guanine + 2-Deoxy-D-ribose 1-phosphate (R01969, EC 2.4.2.1). Catalysed by purine-nucleoside phosphorylase: G7051_05810.
- Dihydrofolate <=> Folate. Dihydrofolate + NAD+ <=> Folate + NADH + H+ (R02235, EC 1.5.1.3). Catalysed by dihydrofolate reductase: G7051_10700.
- Folate <=> Tetrahydrofolate. Tetrahydrofolate + 2 NAD+ <=> Folate + 2 NADH + 2 H+ (R00937, EC 1.5.1.3). Catalysed by dihydrofolate reductase: G7051_10700.
- Tetrahydrofolate <=> 10-Formyltetrahydrofolate. 10-Formyltetrahydrofolate + H2O <=> Formate + Tetrahydrofolate (R00944, EC 3.5.1.10). Catalysed by formyltetrahydrofolate deformylase: purU (G7051_13965).
- Folinic acid <=> 5,10-Methenyltetrahydrofolate. ATP + Folinic acid + H+ <=> ADP + Orthophosphate + 5,10-Methenyltetrahydrofolate (R02301, EC 6.3.3.2). Catalysed by 5-formyltetrahydrofolate cyclo-ligase: G7051_13600.
- Tetrahydrofolate <=> 10-Formyltetrahydrofolate. L-Methionyl-tRNA + 10-Formyltetrahydrofolate <=> Tetrahydrofolate + N-Formylmethionyl-tRNA (R03940, EC 2.1.2.9). Catalysed by methionyl-tRNA formyltransferase: G7051_15300.
- Tetrahydrofolate <=> 5,10-Methenyltetrahydrofolate. 5'-Phosphoribosylglycinamide + 5,10-Methenyltetrahydrofolate + H2O <=> 5'-Phosphoribosyl-N-formylglycinamide + Tetrahydrofolate (R04326, EC 2.1.2.2). Catalysed by phosphoribosylglycinamide formyltransferase 1: G7051_09085.
- Folate <=> Tetrahydrofolate. Tetrahydrofolate + 2 NADP+ <=> Folate + 2 NADPH + 2 H+ (R00940, EC 1.5.1.3). Catalysed by dihydrofolate reductase: G7051_10700.
- Dihydrofolate <=> Folate. Dihydrofolate + NADP+ <=> Folate + NADPH + H+ (R02236, EC 1.5.1.3). Catalysed by dihydrofolate reductase: G7051_10700.
- L-Methionine <=> Methanethiol. O-Acetyl-L-homoserine + Methanethiol <=> L-Methionine + Acetate (R00651, EC 2.5.1.49). Catalysed by O-acetylhomoserine (thiol)-lyase: G7051_08495, G7051_14220.
- Thiosulfate <=> Sulfite. Thiosulfate + Cyanide ion <=> Sulfite + Thiocyanate (R01931, EC 2.8.1.1). Catalysed by thiosulfate sulfurtransferase: glpE (G7051_17385).
- Adenylyl sulfate <=> P1,P4-Bis(5'-adenosyl)tetraphosphate. Adenylyl sulfate + ATP <=> Sulfate + P1,P4-Bis(5'-adenosyl)tetraphosphate (R01618, EC 2.7.7.53). Catalysed by ATP adenylyltransferase: G7051_02755.
- AMP <=> Adenine. AMP + H2O <=> Adenine + D-Ribose 5-phosphate (R00182, EC 3.2.2.4). Catalysed by AMP nucleosidase: G7051_04480.
- Adenosine <=> Adenine. Adenosine + Orthophosphate <=> Adenine + alpha-D-Ribose 1-phosphate (R01561, EC 2.4.2.1). Catalysed by purine-nucleoside phosphorylase: G7051_05810; purine-nucleoside/S-methyl-5'-thioadenosine phosphorylase / adenosine deaminase: pgeF.
- AMP <=> Adenine. AMP + Diphosphate <=> Adenine + 5-Phospho-alpha-D-ribose 1-diphosphate (R00190, EC 2.4.2.7). Catalysed by adenine phosphoribosyltransferase: G7051_07195.
- P1,P4-Bis(5'-adenosyl)tetraphosphate <=> ADP. ADP + ATP <=> Orthophosphate + P1,P4-Bis(5'-adenosyl)tetraphosphate (R00126, EC 2.7.7.53). Catalysed by ATP adenylyltransferase: G7051_02755.
- dATP <=> dADP. dATP + Pyruvate <=> dADP + Phosphoenolpyruvate (R01138, EC 2.7.1.40). Catalysed by pyruvate kinase: pyk.
- dADP <=> dAMP. ATP + dAMP <=> ADP + dADP (R01547, EC 2.7.4.3). Catalysed by adenylate kinase: G7051_13340.
- dAMP <=> Deoxyadenosine. dAMP + H2O <=> Deoxyadenosine + Orthophosphate (R02088, EC 3.1.3.5). Catalysed by 5'-nucleotidase: G7051_09040; 5'/3'-nucleotidase: surE.
- Deoxyadenosine <=> Adenine. Deoxyadenosine + Orthophosphate <=> Adenine + 2-Deoxy-D-ribose 1-phosphate (R02557, EC 2.4.2.1). Catalysed by purine-nucleoside phosphorylase: G7051_05810.
- L-Methionine <=> L-Methionine S-oxide. L-Methionine + Thioredoxin disulfide + H2O <=> L-Methionine S-oxide + Thioredoxin (R02025, EC 1.8.4.14). Catalysed by L-methionine (R)-S-oxide reductase: G7051_15880.
- Cob(I)yrinate a,c diamide <=> Adenosyl cobyrinate a,c diamide. Cob(I)yrinate a,c diamide + ATP <=> Adenosyl cobyrinate a,c diamide + Triphosphate (R05220, EC 2.5.1.17). Catalysed by cob(I)alamin adenosyltransferase: G7051_08545, G7051_10635.
- 1-(5'-Phosphoribosyl)-5-amino-4-imidazolecarboxamide <=> 5-Amino-4-imidazolecarboxyamide. 1-(5'-Phosphoribosyl)-5-amino-4-imidazolecarboxamide + Diphosphate <=> 5-Amino-4-imidazolecarboxyamide + 5-Phospho-alpha-D-ribose 1-diphosphate (R04378, EC 2.4.2.7). Catalysed by adenine phosphoribosyltransferase: G7051_07195.
- Hypoxanthine <=> Deoxyinosine. Deoxyinosine + Orthophosphate <=> Hypoxanthine + 2-Deoxy-D-ribose 1-phosphate (R02748, EC 2.4.2.1). Catalysed by purine-nucleoside phosphorylase: G7051_05810.
- IMP <=> Hypoxanthine. IMP + Diphosphate <=> Hypoxanthine + 5-Phospho-alpha-D-ribose 1-diphosphate (R01132, EC 2.4.2.8). Catalysed by hypoxanthine phosphoribosyltransferase: hpt.
- Dimethylallyl diphosphate <=> tRNA containing 6-isopentenyladenosine. Dimethylallyl diphosphate + tRNA adenine <=> Diphosphate + tRNA containing 6-isopentenyladenosine (R01122, EC 2.5.1.75). Catalysed by tRNA dimethylallyltransferase: miaA (G7051_04580), miaA (G7051_17230).
- 3-Methyl-2-oxobutanoic acid <=> [Dihydrolipoyllysine-residue (2-methylpropanoyl)transferase] S-(2-methylpropanoyl)dihydrolipoyllysine. 3-Methyl-2-oxobutanoic acid + Enzyme N6-(lipoyl)lysine <=> [Dihydrolipoyllysine-residue (2-methylpropanoyl)transferase] S-(2-methylpropanoyl)dihydrolipoyllysine + CO2 (R01701, EC 1.2.4.4). Catalysed by 2-oxoisovalerate dehydrogenase E1 component: G7051_00915.
- 2-Oxobutanoate <=> Propanoyl-CoA. 2-Oxobutanoate + CoA <=> Propanoyl-CoA + Formate (R06987, EC 2.3.1.54). Catalysed by formate C-acetyltransferase: pflB.
- 2-Oxobutanoate <=> 2-(alpha-Hydroxypropyl)thiamine diphosphate. 2-Oxobutanoate + Thiamin diphosphate <=> 2-(alpha-Hydroxypropyl)thiamine diphosphate + CO2 (R10996, EC 1.2.4.4). Catalysed by 2-oxoisovalerate dehydrogenase E1 component: G7051_00915.
- 2-(alpha-Hydroxypropyl)thiamine diphosphate <=> Enzyme N6-(S-propyldihydrolipoyl)lysine. 2-(alpha-Hydroxypropyl)thiamine diphosphate + Enzyme N6-(lipoyl)lysine <=> Enzyme N6-(S-propyldihydrolipoyl)lysine + Thiamin diphosphate (R10997, EC 1.2.4.4). Catalysed by 2-oxoisovalerate dehydrogenase E1 component: G7051_00915.
- (S)-3-Methyl-2-oxopentanoic acid <=> [Dihydrolipoyllysine-residue (2-methylpropanoyl)transferase] S-(2-methylbutanoyl)dihydrolipoyllysine. (S)-3-Methyl-2-oxopentanoic acid + Enzyme N6-(lipoyl)lysine <=> [Dihydrolipoyllysine-residue (2-methylpropanoyl)transferase] S-(2-methylbutanoyl)dihydrolipoyllysine + CO2 (R04225, EC 1.2.4.4). Catalysed by 2-oxoisovalerate dehydrogenase E1 component: G7051_00915.
- alpha-D-Glucose <=> D-Fructose (R00878, EC 5.3.1.5). Catalysed by xylose isomerase: xylA (G7051_09420).
- D-Fructose <=> D-Fructose 6-phosphate. ATP + D-Fructose <=> ADP + D-Fructose 6-phosphate (R00760, EC 2.7.1.1, 2.7.1.4). Catalysed by hexokinase: G7051_04905; fructokinase: G7051_17965.
- D-Fructose 1-phosphate <=> Glycerone phosphate. D-Fructose 1-phosphate <=> Glycerone phosphate + D-Glyceraldehyde (R02568, EC 4.1.2.13). Catalysed by fructose-bisphosphate aldolase, class II: G7051_14050; fructose-bisphosphate aldolase, class I: G7051_15160.
- alpha-D-Glucose <=> beta-D-Glucose (R01602, EC 5.1.3.3). Catalysed by aldose 1-epimerase: G7051_00750, G7051_06355, G7051_16740.
- beta-D-Glucose <=> beta-D-Glucose 6-phosphate. ATP + beta-D-Glucose <=> ADP + beta-D-Glucose 6-phosphate (R01600, EC 2.7.1.1, 2.7.1.2). Catalysed by hexokinase: G7051_04905; glucokinase: G7051_01345, G7051_07835, G7051_10540, G7051_14815, G7051_16050.
- alpha-D-Glucose <=> Dextrin. Dextrin + H2O <=> D-Glucose + Dextrin (R01791, EC 3.2.1.3). Catalysed by glucan 1,4-alpha-glucosidase: G7051_08875, G7051_10825, G7051_10835.
- CTP <=> CMP. CTP + H2O <=> CMP + Diphosphate (R00515, EC 3.6.1.-). Catalysed by nucleoside triphosphate pyrophosphatase: maf (G7051_16590).
- CMP <=> Cytidine. CMP + H2O <=> Cytidine + Orthophosphate (R00511, EC 3.1.3.5). Catalysed by 5'-nucleotidase: G7051_09040; 5'/3'-nucleotidase: surE.
- Cytidine <=> Uridine. Cytidine + H2O <=> Uridine + Ammonia (R01878, EC 3.5.4.5). Catalysed by cytidine deaminase: cdd (G7051_13755).
- CMP <=> Cytidine. ATP + Cytidine <=> ADP + CMP (R00513, EC 2.7.1.48). Catalysed by uridine kinase: udk (G7051_01385), G7051_09295.
- CMP <=> Cytidine. UTP + Cytidine <=> UDP + CMP (R00516). Catalysed by uridine kinase: udk, G7051_09295.
- CMP <=> Cytidine. GTP + Cytidine <=> GDP + CMP (R00517, EC 2.7.1.48). Catalysed by uridine kinase: udk, G7051_09295.
- CMP <=> Cytidine. dATP + Cytidine <=> dADP + CMP (R01548). Catalysed by uridine kinase: udk, G7051_09295.
- CMP <=> Cytidine. dGTP + Cytidine <=> dGDP + CMP (R02091). Catalysed by uridine kinase: udk, G7051_09295.
- CMP <=> Cytidine. dCTP + Cytidine <=> dCDP + CMP (R02371). Catalysed by uridine kinase: udk, G7051_09295.
- CMP <=> Cytidine. dUTP + Cytidine <=> dUDP + CMP (R02372). Catalysed by uridine kinase: udk, G7051_09295.
- CDP <=> CMP. ATP + CMP <=> ADP + CDP (R00512, EC 2.7.4.25). Catalysed by CMP/dCMP kinase: G7051_13415.
- dUMP <=> dCMP. dCMP + H2O <=> dUMP + Ammonia (R01663, EC 3.5.4.12). Catalysed by dCMP deaminase: G7051_13590.
- L-Serine <=> Dehydroalanine. L-Serine <=> Dehydroalanine + H2O (R00590, EC 4.3.1.17). Catalysed by L-serine dehydratase: G7051_00190.
- L-Serine <=> 5,10-Methylenetetrahydromethanopterin. L-Serine + 5,6,7,8-Tetrahydromethanopterin <=> 5,10-Methylenetetrahydromethanopterin + Glycine + H2O (R09099, EC 2.1.2.1). Catalysed by glycine hydroxymethyltransferase: G7051_01295.
- Chitin <=> N-Acetyl-D-glucosamine. Chitin + H2O <=> N-Acetyl-D-glucosamine + Chitin (R01206, EC 3.2.1.14). Catalysed by chitinase: G7051_18025.
- Chitin <=> Chitobiose. Chitin + H2O <=> Chitobiose + Chitin (R02334, EC 3.2.1.14). Catalysed by chitinase: G7051_18025.
- Chitobiose <=> N-Acetyl-D-glucosamine. Chitobiose + H2O <=> 2 N-Acetyl-D-glucosamine (R00022, EC 3.2.1.52). Catalysed by hexosaminidase: G7051_01915, G7051_07695, G7051_11885, G7051_17045, G7051_17285, G7051_17350.
- Hydroxyproline <=> L-1-Pyrroline-3-hydroxy-5-carboxylate. Hydroxyproline + NAD+ <=> L-1-Pyrroline-3-hydroxy-5-carboxylate + NADH + H+ (R03291, EC 1.5.1.2). Catalysed by pyrroline-5-carboxylate reductase: proC.
- Hydroxyproline <=> L-1-Pyrroline-3-hydroxy-5-carboxylate. Hydroxyproline + NADP+ <=> L-1-Pyrroline-3-hydroxy-5-carboxylate + NADPH + H+ (R03293, EC 1.5.1.2). Catalysed by pyrroline-5-carboxylate reductase: proC.
- alpha-D-Ribose 1-phosphate <=> D-Ribose 5-phosphate (R01057, EC 5.4.2.2). Catalysed by phosphoglucomutase: G7051_15745.
- UMP <=> UTP. UTP + H2O <=> UMP + Diphosphate (R00662, EC 3.6.1.-). Catalysed by nucleoside triphosphate pyrophosphatase: maf.
- UMP <=> Uridine. UMP + H2O <=> Uridine + Orthophosphate (R00963, EC 3.1.3.5). Catalysed by 5'-nucleotidase: G7051_09040; 5'/3'-nucleotidase: surE.
- UMP <=> Uracil. UMP + Diphosphate <=> Uracil + 5-Phospho-alpha-D-ribose 1-diphosphate (R00966, EC 2.4.2.9). Catalysed by uracil phosphoribosyltransferase: upp (G7051_06650).
- UMP <=> Uridine. UTP + Uridine <=> UDP + UMP (R00967). Catalysed by uridine kinase: udk, G7051_09295.
- UMP <=> Uridine. GTP + Uridine <=> GDP + UMP (R00968, EC 2.7.1.48). Catalysed by uridine kinase: udk, G7051_09295.
- UMP <=> Uridine. ITP + Uridine <=> IDP + UMP (R00970). Catalysed by uridine kinase: udk, G7051_09295.
- UMP <=> Uridine. dGTP + Uridine <=> dGDP + UMP (R01880). Catalysed by uridine kinase: udk, G7051_09295.
- UMP <=> Uridine. dTTP + Uridine <=> dTDP + UMP (R02097). Catalysed by uridine kinase: udk, G7051_09295.
- UMP <=> Uridine. dCTP + Uridine <=> dCDP + UMP (R02327). Catalysed by uridine kinase: udk, G7051_09295.
- UMP <=> Uridine. dUTP + Uridine <=> dUDP + UMP (R02332). Catalysed by uridine kinase: udk, G7051_09295.
- Riboflavin <=> FMN. FMN + H2O <=> Riboflavin + Orthophosphate (R00548, EC 3.1.3.102). Catalysed by FMN hydrolase / 5-amino-6-(5-phospho-D-ribitylamino)uracil phosphatase: G7051_02900.
- Thiamin diphosphate <=> Thiamin monophosphate. Thiamin diphosphate + H2O <=> Thiamin monophosphate + Orthophosphate (R00615, EC 3.6.1.-). Catalysed by ribosome biogenesis GTPase / thiamine phosphate phosphatase: rsgA.
- Thiamin diphosphate <=> Thiamin triphosphate. Thiamin diphosphate + ADP <=> Thiamin triphosphate + AMP (R11319, EC 2.7.4.3). Catalysed by adenylate kinase: G7051_13340.
- Menaquinone <=> Menaquinol. Menaquinone + H+ + NADH <=> Menaquinol + NAD+ (R02964, EC 1.6.5.2). Catalysed by NAD(P)H dehydrogenase (quinone): G7051_12665.
- 2-Polyprenyl-6-methoxy-1,4-benzoquinone <=> 2-Polyprenyl-3-methyl-6-methoxy-1,4-benzoquinone. 2-Polyprenyl-6-methoxy-1,4-benzoquinone + S-Adenosyl-L-methionine <=> 2-Polyprenyl-3-methyl-6-methoxy-1,4-benzoquinone + S-Adenosyl-L-homocysteine (R08774). Catalysed by demethylmenaquinone methyltransferase / 2-methoxy-6-polyprenyl-1,4-benzoquinol methylase: ubiE.
- Links Ubiquinol and Ubiquinone. 2 Ubiquinol + Oxygen + 4 H+ <=> 2 Ubiquinone + 2 H2O + 4 H+ (R11325, EC 7.1.1.7). Catalysed by cytochrome bd ubiquinol oxidase subunit I: G7051_16970; cytochrome bd ubiquinol oxidase subunit II: G7051_16965.
- Carboxynorspermidine <=> Norspermidine. Carboxynorspermidine <=> Norspermidine + CO2 (R09082, EC 4.1.1.96). Catalysed by carboxynorspermidine decarboxylase: nspC (G7051_05095).
- meso-2,6-Diaminoheptanedioate <=> UDP-N-acetylmuramoyl-L-alanyl-gamma-D-glutamyl-meso-2,6-diaminopimelate. ATP + UDP-N-acetylmuramoyl-L-alanyl-D-glutamate + meso-2,6-Diaminoheptanedioate <=> ADP + Orthophosphate + UDP-N-acetylmuramoyl-L-alanyl-gamma-D-glutamyl-meso-2,6-diaminopimelate (R02788, EC 6.3.2.13). Catalysed by UDP-N-acetylmuramoyl-L-alanyl-D-glutamate--2,6-diaminopimelate ligase: G7051_04035.
- UDP-N-acetylmuramoyl-L-alanyl-gamma-D-glutamyl-meso-2,6-diaminopimelate <=> UDP-N-acetylmuramoyl-L-alanyl-D-glutamyl-6-carboxy-L-lysyl-D-alanyl-D-alanine. ATP + UDP-N-acetylmuramoyl-L-alanyl-gamma-D-glutamyl-meso-2,6-diaminopimelate + D-Alanyl-D-alanine <=> ADP + Orthophosphate + UDP-N-acetylmuramoyl-L-alanyl-D-glutamyl-6-carboxy-L-lysyl-D-alanyl-D-alanine (R04617, EC 6.3.2.10). Catalysed by Alr-MurF fusion protein: G7051_07655; UDP-N-acetylmuramoyl-tripeptide--D-alanyl-D-alanine ligase: G7051_08505.
- UDP-N-acetylmuramoyl-L-alanyl-D-glutamyl-6-carboxy-L-lysyl-D-alanyl-D-alanine <=> Undecaprenyl-diphospho-N-acetylmuramoyl-L-alanyl-D-glutamyl-meso-2,6-diaminopimeloyl-D-alanyl-D-alanine. UDP-N-acetylmuramoyl-L-alanyl-D-glutamyl-6-carboxy-L-lysyl-D-alanyl-D-alanine + di-trans,poly-cis-Undecaprenyl phosphate <=> UMP + Undecaprenyl-diphospho-N-acetylmuramoyl-L-alanyl-D-glutamyl-meso-2,6-diaminopimeloyl-D-alanyl-D-alanine (R05630, EC 2.7.8.13). Catalysed by phospho-N-acetylmuramoyl-pentapeptide-transferase: G7051_04030.
- Undecaprenyl-diphospho-N-acetylmuramoyl-L-alanyl-D-glutamyl-meso-2,6-diaminopimeloyl-D-alanyl-D-alanine <=> Undecaprenyl-diphospho-N-acetylmuramoyl-(N-acetylglucosamine)-L-alanyl-D-glutamyl-meso-2,6-diaminopimeloyl-D-alanyl-D-alanine. Undecaprenyl-diphospho-N-acetylmuramoyl-L-alanyl-D-glutamyl-meso-2,6-diaminopimeloyl-D-alanyl-D-alanine + UDP-N-acetyl-alpha-D-glucosamine <=> Undecaprenyl-diphospho-N-acetylmuramoyl-(N-acetylglucosamine)-L-alanyl-D-glutamyl-meso-2,6-diaminopimeloyl-D-alanyl-D-alanine + UDP (R05032, EC 2.4.1.227). Catalysed by UDP-N-acetylglucosamine--N-acetylmuramyl-(pentapeptide) pyrophosphoryl-undecaprenol N-acetylglucosamine transferase: murG (G7051_04015).
- Sucrose <=> D-Glucose + D-Fructose. Sucrose + H2O <=> D-Fructose + D-Glucose (R00801, EC 3.2.1.20, 3.2.1.26). Catalysed by alpha-glucosidase: G7051_02880, G7051_06185, G7051_06220, G7051_08880; beta-fructofuranosidase: G7051_17980.
- alpha,alpha'-Trehalose 6-phosphate <=> D-Glucose. H2O + alpha,alpha'-Trehalose 6-phosphate <=> D-Glucose + D-Glucose 6-phosphate (R00837, EC 3.2.1.93). Catalysed by trehalose-6-phosphate hydrolase: G7051_00815.
- Cellobiose <=> D-Glucose. Cellobiose + H2O <=> 2 D-Glucose (R00306, EC 3.2.1.21). Catalysed by beta-glucosidase: bglX, G7051_02865, G7051_04250, G7051_05590, G7051_11205, G7051_11515, G7051_12450, G7051_14280, G7051_15430, G7051_16155.
- Cellulose <=> Cellodextrin. Cellulose + H2O <=> Cellulose + Cellodextrin (R11307, EC 3.2.1.4). Catalysed by endoglucanase: G7051_02835, G7051_13280, G7051_14490, G7051_15465.
- Cellodextrin <=> Cellobiose. Cellodextrin + (n-2) H2O <=> (n-2) D-Glucose + Cellobiose (R02887, EC 3.2.1.21). Catalysed by beta-glucosidase: bglX, G7051_02865, G7051_04250, G7051_05590, G7051_11205, G7051_11515, G7051_12450, G7051_14280, G7051_15430, G7051_16155.
- Cellodextrin <=> Cellobiose (R11308, EC 3.2.1.4). Catalysed by endoglucanase: G7051_02835, G7051_13280, G7051_14490, G7051_15465.
- beta-D-Glucoside <=> D-Glucose. beta-D-Glucoside + H2O <=> D-Glucose + ROH (R03527, EC 3.2.1.21). Catalysed by beta-glucosidase: bglX, G7051_02865, G7051_04250, G7051_05590, G7051_11205, G7051_11515, G7051_12450, G7051_14280, G7051_15430, G7051_16155.
- L-Xylulose <=> L-Xylulose 1-phosphate. ATP + L-Xylulose <=> ADP + L-Xylulose 1-phosphate (R01902, EC 2.7.1.5). Catalysed by rhamnulokinase: G7051_01000, G7051_15480.
- L-Xylulose 1-phosphate <=> Glycolaldehyde. L-Xylulose 1-phosphate <=> Glycerone phosphate + Glycolaldehyde (R01785, EC 4.1.2.19). Catalysed by rhamnulose-1-phosphate aldolase: rhaD (G7051_00980).
- L-Arabinose <=> L-Ribulose (R01761, EC 5.3.1.4). Catalysed by L-arabinose isomerase: araA (G7051_06370).
- 3-Hydroxyanthranilate <=> Cinnavalininate. 2 3-Hydroxyanthranilate + 4 Oxygen <=> Cinnavalininate + 2 Superoxide + 2 Hydrogen peroxide + 2 H+ (R02670, EC 1.11.1.6). Catalysed by catalase: G7051_17290.
- Nicotinate D-ribonucleotide <=> Nicotinate. Nicotinate D-ribonucleotide + Diphosphate + ADP + Orthophosphate <=> Nicotinate + 5-Phospho-alpha-D-ribose 1-diphosphate + ATP + H2O + H+ (R01724, EC 6.3.4.21). Catalysed by nicotinate phosphoribosyltransferase: pncB (G7051_04655).
- Nicotinate D-ribonucleotide <=> Nicotinate D-ribonucleoside. Nicotinate D-ribonucleotide + H2O <=> Nicotinate D-ribonucleoside + Orthophosphate (R03346, EC 3.1.3.5). Catalysed by 5'-nucleotidase: G7051_09040; 5'/3'-nucleotidase: surE.
- Nicotinate D-ribonucleoside <=> Nicotinate. Nicotinate D-ribonucleoside + Orthophosphate <=> Nicotinate + alpha-D-Ribose 1-phosphate + H+ (R02295, EC 2.4.2.1). Catalysed by purine-nucleoside phosphorylase: G7051_05810.
- NAD+ <=> NADP+. ATP + NAD+ <=> ADP + NADP+ (R00104, EC 2.7.1.23). Catalysed by NAD+ kinase: G7051_03045.
- NAD+ <=> Nicotinamide. NAD+ + Histone N6-acetyl-L-lysine + H2O <=> Nicotinamide + Histone-L-lysine + O-Acetyl-ADP-ribose + H+ (R10633, EC 2.3.1.286). Catalysed by NAD-dependent protein deacetylase/lipoamidase: G7051_09910.
- NAD+ <=> Nicotinamide. NAD+ + Protein N6-acetyl-L-lysine + H2O <=> Nicotinamide + Protein lysine + O-Acetyl-ADP-ribose + H+ (R10634, EC 2.3.1.286). Catalysed by NAD-dependent protein deacetylase/lipoamidase: G7051_09910.
- dGDP <=> dGTP. dGTP + Pyruvate <=> dGDP + Phosphoenolpyruvate (R01858, EC 2.7.1.40). Catalysed by pyruvate kinase: pyk.
- dGDP <=> dGMP. ATP + dGMP <=> ADP + dGDP (R02090, EC 2.7.4.8). Catalysed by guanylate kinase: gmk.
- dCDP <=> dCMP. ATP + dCMP <=> ADP + dCDP (R01665, EC 2.7.4.25). Catalysed by CMP/dCMP kinase: G7051_13415.
- Links Enzyme N6-(lipoyl)lysine + 4-Methyl-2-oxopentanoate and [Dihydrolipoyllysine-residue (2-methylpropanoyl)transferase] S-(3-methylbutanoyl)dihydrolipoyllysine. 4-Methyl-2-oxopentanoate + Enzyme N6-(lipoyl)lysine <=> [Dihydrolipoyllysine-residue (2-methylpropanoyl)transferase] S-(3-methylbutanoyl)dihydrolipoyllysine + CO2 (R01702, EC 1.2.4.4). Catalysed by 2-oxoisovalerate dehydrogenase E1 component: G7051_00915.
- 1,4-beta-D-Mannan <=> D-Mannose. 1,4-beta-D-Mannan + (n-1) H2O <=> n D-Mannose (R01332, EC 3.2.1.78). Catalysed by mannan endo-1,4-beta-mannosidase: G7051_02830, G7051_02870, G7051_02875; mannan endo-1,4-beta-mannosidase: G7051_02845.
- L-Galactono-1,5-lactone <=> L-Galactonate. L-Galactono-1,5-lactone + H2O <=> L-Galactonate (R12155, EC 3.1.1.-). Catalysed by L-galactono-1,5-lactonase: G7051_15630.
- L-Galactonate <=> D-Tagaturonate. L-Galactonate + NAD+ <=> D-Tagaturonate + NADH + H+ (R12146, EC 1.1.1.414). Catalysed by L-galactonate 5-dehydrogenase: G7051_15640.
- L-Alanine <=> D-Alanine (R00401, EC 5.1.1.1). Catalysed by Alr-MurF fusion protein: G7051_07655.
- Indole <=> L-Tryptophan. L-Serine + Indole <=> L-Tryptophan + H2O (R00674, EC 4.2.1.20). Catalysed by tryptophan synthase alpha chain: G7051_15810; tryptophan synthase beta chain: trpB; tryptophan synthase beta chain: G7051_15780.
- Pyridoxal phosphate <=> Pyridoxamine phosphate. Pyridoxamine phosphate + H2O + Oxygen <=> Pyridoxal phosphate + Ammonia + Hydrogen peroxide (R00277, EC 1.4.3.5). Catalysed by pyridoxamine 5'-phosphate oxidase: pdxH.
- Pyridoxamine phosphate <=> Pyridoxamine. ATP + Pyridoxamine <=> ADP + Pyridoxamine phosphate (R02493, EC 2.7.1.35). Catalysed by pyridoxine kinase: pdxY.
- D-Gluconic acid <=> D-Glucono-1,5-lactone. D-Glucono-1,5-lactone + H2O <=> D-Gluconic acid (R01519, EC 3.1.1.17). Catalysed by gluconolactonase: G7051_01735.
- O-Phospho-L-serine <=> L-Cysteine. O-Phospho-L-serine + Hydrogen sulfide <=> L-Cysteine + Orthophosphate (R07274, EC 2.5.1.47). Catalysed by cysteine synthase: cysK.
- Thiamine <=> 5-(2-Hydroxyethyl)-4-methylthiazole + 4-Amino-5-hydroxymethyl-2-methylpyrimidine. Thiamine + H2O <=> 4-Amino-5-hydroxymethyl-2-methylpyrimidine + 5-(2-Hydroxyethyl)-4-methylthiazole + H+ (R02133, EC 3.5.99.2). Catalysed by thiaminase (transcriptional activator TenA): tenA (G7051_04855).
- 4-Amino-5-aminomethyl-2-methylpyrimidine <=> 4-Amino-5-hydroxymethyl-2-methylpyrimidine. 4-Amino-5-aminomethyl-2-methylpyrimidine + H2O <=> 4-Amino-5-hydroxymethyl-2-methylpyrimidine + Ammonia (R09993, EC 3.5.99.2). Catalysed by thiaminase (transcriptional activator TenA): tenA.
- Thymidine <=> dTMP. ATP + Thymidine <=> ADP + dTMP (R01567, EC 2.7.1.21). Catalysed by thymidine kinase: G7051_16805.
- dTTP <=> dTMP. dTTP + H2O <=> dTMP + Diphosphate (R11323, EC 3.6.1.-). Catalysed by nucleoside triphosphate pyrophosphatase: maf.
- Thymidine <=> dTMP. dTMP + H2O <=> Thymidine + Orthophosphate (R01569, EC 3.1.3.5). Catalysed by 5'-nucleotidase: G7051_09040; 5'/3'-nucleotidase: surE.
- Biotin <=> Biotinyl-5'-AMP. ATP + Biotin <=> Diphosphate + Biotinyl-5'-AMP (R01074, EC 6.3.4.15). Catalysed by BirA family transcriptional regulator, biotin operon repressor / biotin---[acetyl-CoA-carboxylase] ligase: G7051_04225.
- Biotinyl-5'-AMP <=> Holo-[carboxylase]. Biotinyl-5'-AMP + Apo-[carboxylase] <=> AMP + Holo-[carboxylase] (R05145, EC 6.3.4.15). Catalysed by BirA family transcriptional regulator, biotin operon repressor / biotin---[acetyl-CoA-carboxylase] ligase: G7051_04225.
- Urea <=> HCO3-. Urea + 2 H2O <=> HCO3- + 2 Ammonia (R13420, EC 3.5.1.5). Catalysed by urease subunit alpha: ureC (G7051_00850); urease subunit beta: ureB (G7051_00845); urease subunit gamma: ureA (G7051_00840).
- HCO3- <=> CO2. HCO3- + H+ <=> CO2 + H2O (R10092, EC 4.2.1.1). Catalysed by carbonic anhydrase: G7051_10145, G7051_12055, G7051_16475, G7051_16565.
